Butanoate metabolism in an organism or community that the file does not name
Subsystem of Model Exported from COBRA Toolbox (emilpaulitz/PCM), a genome-scale metabolic model of an organism or community that the file does not name. It holds 5 reactions.

1. L-glutamate 1-carboxy-lyase (4-aminobutanoate-forming), EC 4.1.1.15
   Glutamate + H+, proton + 0.448643 prot_standard → 4-Aminobutanoate + CO2, carbon dioxide  (chloroplast)
   Rhea 17785, 17786; KEGG R00261; MetaNetX MNXR95942
   Note: Evidence and GPR from Uniprot or BRENDA

2. 4-aminobutanoate:2-oxoglutarate aminotransferase, EC 2.6.1.19
   alpha-Ketoglutarate, 2-Oxoglutarate + H+, proton + 4-Aminobutanoate + 0.448643 prot_standard → Glutamate + Succinate semialdehyde  (chloroplast)
   Rhea 23352, 23353; KEGG R01648; MetaNetX MNXR95186
   Note: Evidence and GPR from Uniprot or BRENDA

3. 4-aminobutanoate:2-oxoglutarate aminotransferase (reversible), EC 2.6.1.19
   Glutamate + Succinate semialdehyde + 0.448643 prot_standard → alpha-Ketoglutarate, 2-Oxoglutarate + H+, proton + 4-Aminobutanoate  (chloroplast)
   Rhea 23352, 23353; KEGG R01648; MetaNetX MNXR95186
   Note: Evidence and GPR from Uniprot or BRENDA

4. succinate-semialdehyde:NAD+ oxidoreductase, EC 1.2.1.16, 1.2.1.24
   H2O, water + Succinate semialdehyde + NAD+ + 0.448643 prot_standard → NADH + Succinate + H+, proton  (chloroplast)
   Rhea 13217, 13218; KEGG R00713; MetaNetX MNXR104540
   Note: Evidence and GPR from Uniprot or BRENDA

5. succinate:quinone oxidoreductase, EC 1.3.5.1
   Succinate + Quinone + 0.448643 prot_standard → 2 H+, proton + Hydroquinone + Fumarate  (chloroplast)
   KEGG R02164; MetaNetX MNXR107340
   Note: Imported from aragem model, gpr from Uniprot